Path2Models BMID000000142247: Biosynthesis of siderophore group nonribosomal peptides
Organism: Phaeobacter gallaeciensis (strain 2.10)
1 reaction and 1 gene.
The model assigns no subsystems; reactions are grouped by the KEGG pathway of their KEGG reaction, so a group may be only a fragment of its pathway. Arrows are two-way because the pipeline did not curate directions.

1. isochorismate pyruvate-lyase (salicylate-forming) (MNXR9228_i), EC 4.2.99.21
   pyruvate + salicylate <=> isochorismate(2-)  (intracellular)
   Genes: PGA2_c05560
   KEGG R06602